1218108.3 (emmamglass/ProbioticsAndWomensHealth): Ubiquinone and other terpenoid-quinone biosynthesis
Organism: Empedobacter brevis NBRC 14943 = ATCC 43319
26 reactions and 36 genes.
The model file names no subsystems; reactions are grouped by the subsystem or pathway that their identifiers have in BiGG, VMH, KEGG or MetaCyc, so a group may be only a fragment of its pathway.
The model names genes by KEGG entries, such as fpp:FPB0191_01593. These are probably homologs, not this organism's own genes.

1. R05614 (rxn32357_c), EC 2.1.1.64
   2-Octaprenyl-3-methyl-5-hydroxy-6-methoxy-1,4-benzoquinone + S-Adenosyl-L-methionine <-> Ubiquinone-8 + S-Adenosyl-homocysteine + 3 H+  (cytosol)
   Genes: fpp:FPB0191_01593 or cih:ATE47_04875 or frc:KX01_127

2. S-Adenosyl-L-Methionine:3-(All-Trans-Octaprenyl)Benzene-1,2-Diol 2-O-Methyltransferase (rxn03395_c), EC 2.1.1.222
   2-Octaprenyl-6-hydroxyphenol + S-Adenosyl-L-methionine <-> 2-Octaprenyl-6-methoxyphenol + S-Adenosyl-homocysteine + H+  (cytosol)
   Genes: fpp:FPB0191_01593 or cih:ATE47_04875 or frc:KX01_127

3. S-Adenosyl-L-Methionine:3-Polyprenylcatechol 1-O-Methyltransferase; (rxn33220_c), EC 2.1.1.-, 2.1.1.222
   3-Polyprenylcatechol + S-Adenosyl-L-methionine <-> 2-Polyprenyl-6-methoxyphenol + S-Adenosyl-homocysteine + H+  (cytosol)
   Genes: fpp:FPB0191_01593 or cih:ATE47_04875 or frc:KX01_127

4. R08781 (rxn15785_c), EC 2.1.1.114, 2.1.1.64
   2-Polyprenyl-3-methyl-5-hydroxy-6-methoxy-1,4-benzoquinone + S-Adenosyl-L-methionine <-> Q + S-Adenosyl-homocysteine  (cytosol)
   Genes: fpp:FPB0191_01593 or cih:ATE47_04875 or frc:KX01_127

5. R08774 (rxn15783_c), EC 2.1.1.201
   2-Polyprenyl-6-methoxy-1,4-benzoquinone + S-Adenosyl-L-methionine <-> 2-Polyprenyl-3-methyl-6-methoxy-1,4-benzoquinone + S-Adenosyl-homocysteine + H+  (cytosol)
   Genes: srd:SD10_11185 or erf:FIU90_10730 or mhu:Mhun_0834 or ebv:F0358_08805

6. S-Adenosyl-L-Methione:Demethylmenaquinone Methyltransferase (rxn06831_c), EC 2.1.1.163
   S-Adenosyl-L-methionine + 2dmmq7 <-> S-Adenosyl-homocysteine + H+ + mql7  (cytosol)
   Genes: srd:SD10_11185 or erf:FIU90_10730 or mhu:Mhun_0834 or ebv:F0358_08805

7. S-adenosyl-L-methione:demethylmenaquinol methyltransferase (rxn16584_c), EC 2.1.1.163
   Demethylmenaquinol + S-Adenosyl-L-methionine <-> S-Adenosyl-homocysteine + H+ + Menaquinol  (cytosol)
   Genes: srd:SD10_11185 or erf:FIU90_10730 or mhu:Mhun_0834 or ebv:F0358_08805

8. Nadh:Menaquinone Oxidoreductase (rxn11156_c), EC 1.6.5.2
   mql7 + NADH + H+ <-> Menaquinol + NAD  (cytosol)
   Genes: dat:HRM2_16600 or ebv:F0358_09570 or bcz:BCE33L3128 or cvi:CV_0290 or ebv:F0358_01135 or sfk:KY5_6107 or vow:A9237_25625

9. peptidyl-glutamate 4-carboxylase (menaquinone-epoxidizing) (rxn16837_c), EC 4.1.1.90
   2,3-Epoxymenaquinone + Gla protein + H2O + H+ <-> Gla protein precursor + O2 + CO2 + Menaquinol  (cytosol)
   Genes: efal:FH779_03060

10. Peptidyl-Glutamate 4-Carboxylase (2-Methyl-3-Phytyl-1,4-Naphthoquinone-Epoxidizing) (rxn12005_c), EC 4.1.1.90
   Vitamin K1 oxide + H2O + H+ + Gla protein <-> Phytonadiol + O2 + CO2 + Gla protein precursor  (cytosol)
   Genes: efal:FH779_03060

11. 4-Hydroxybenzoyl-CoA hydrolase (rxn00965_c), EC 3.1.2.23
   4-Hydroxybenzoyl-CoA + H2O -> CoA + H+ + 4-Hydroxybenzoate  (cytosol)
   Genes: emo:DM558_14475 or lagg:B0E33_02310 or cmai:BFX80_09195

12. All-Trans-Octaprenyl-Diphosphate:4-Hydroxybenzoate 3-Octaprenyltransferase (rxn03893_c), EC 2.5.1.-, 2.5.1.39
   4-Hydroxybenzoate + Farnesylfarnesylgeraniol -> 3-Octaprenyl-4-hydroxybenzoate + PPi + H+  (cytosol)
   Genes: ebv:F0358_03885 or spl:Spea_0469

13. Polyisopentenylpyrolinate:4-hydroxybenzoate nonaprenyltransferase (rxn11643_c), EC 2.5.1.-, 2.5.1.39
   Polyprenyl diphosphate + 4-Hydroxybenzoate <-> 4-Hydroxy-3-polyprenylbenzoate + PPi + H+  (cytosol)
   Genes: ebv:F0358_03885 or spl:Spea_0469

14. R07501 (rxn23797_c), EC 2.1.1.-, 2.1.1.295
   2-Methyl-6-phytylquinol + S-Adenosyl-L-methionine -> 2,3-Dimethyl-5-phytylquinol + S-Adenosyl-homocysteine + H+  (cytosol)
   Genes: tar:TALC_00982

15. rxn03397_c, EC 2.1.1.201
   2-Octaprenyl-6-methoxy-1,4-benzoquinone + S-Adenosyl-L-methionine -> 2-Octaprenyl-3-methyl-6-methoxy-1,4-benzoquinone + S-Adenosyl-homocysteine + H+  (cytosol)
   Genes: srd:SD10_11185 or erf:FIU90_10730 or mhu:Mhun_0834 or ebv:F0358_08805

16. Tyrosine Transaminase (rxn37937_c), EC 2.6.1.1, 2.6.1.5, 2.6.1.57
   L-Tyrosine + 2-Oxoglutarate <-> p-hydroxyphenylpyruvate + L-Glutamate  (cytosol)
   Genes: ebv:F0358_06400 or ebv:F0358_07000 or mdv:C5Q96_00430 or ebv:F0358_10960

17. 4-Hydroxyphenylpyruvate-Dioxygenase-Rxn.E (rxn37995_c), EC 1.13.11.27
   O2 + p-hydroxyphenylpyruvate -> CO2 + Homogentisate  (cytosol)
   Genes: ebv:F0358_13605

18. Menf (rxn19940_c), EC 5.4.4.2, 5.4.99.6
   Chorismate <-> Isochorismate  (cytosol)
   Genes: ebv:F0358_09865

19. Sephchc Synthase (rxn17648_c), EC 2.2.1.9
   Isochorismate + 2-Oxoglutarate + H+ -> CO2 + 2-Succinyl-5-enolpyruvyl-6-hydroxy-3-cyclohexene-1-carboxylate  (cytosol)
   Genes: ebv:F0358_11555

20. 5-Enolpyruvoyl-6-Hydroxy-2-Succinylcyclohex-3-Ene-1-Carboxylate Pyruvate-Lyase [(1R,6R)-6-Hydroxy-2-Succinylcyclohexa-2,4-Diene-1-Carboxylate-Forming] (rxn25492_c), EC 4.2.99.20
   2-Succinyl-5-enolpyruvyl-6-hydroxy-3-cyclohexene-1-carboxylate -> Pyruvate + SHCHC  (cytosol)
   Genes: cnr:EB819_00275

21. (1R,6R)-6-hydroxy-2-succinylcyclohexa-2,4-diene-1-carboxylate hydrolyase (2-succinylbenzoate-forming) (rxn20471_c), EC 4.2.1.113
   SHCHC -> Succinylbenzoate + H2O  (cytosol)
   Genes: caph:CGC49_10610

22. O-Succinylbenzoate:CoA ligase (AMP-forming) (rxn02831_c), EC 6.2.1.26
   Succinylbenzoate + ATP + CoA -> Succinylbenzoyl-CoA + PPi + AMP + H+  (cytosol)
   Genes: ebv:F0358_00485

23. Naphthoate Synthase (rxn32673_c), EC 4.1.3.36
   H+ + Succinylbenzoyl-CoA <-> H2O + 1,4-Dihydroxy-2-naphthoyl-CoA  (cytosol)
   Genes: ebv:F0358_09870

24. 1,4-dihydroxy-2-naphthoyl-CoA hydrolase (rxn25494_c), EC 3.1.2.28
   1,4-Dihydroxy-2-naphthoyl-CoA + H2O -> CoA + H+ + 1-4-Dihydroxy-2-naphthoate  (cytosol)
   Genes: ney:NCS13_1_0163 or ebv:F0358_09860 or gee:GM3708_1378

25. rxn04673 (rxn04673_c), EC 2.5.1.-
   1-4-Dihydroxy-2-naphthoate + Phytyl diphosphate -> Demethylphylloquinone + CO2 + PPi + 2 H+  (cytosol)
   Genes: ebv:F0358_09930

26. rxn04674 (rxn04674_c), EC 2.1.1.163
   S-Adenosyl-L-methionine + Demethylphylloquinone -> Vitamin K1 + S-Adenosyl-homocysteine + H+  (cytosol)
   Genes: srd:SD10_11185 or erf:FIU90_10730 or mhu:Mhun_0834 or ebv:F0358_08805